One subsystem of Pichia pastoris genome-scale metabolic model (pkocabas80/iPichia2), a genome-scale metabolic model of Komagataella pastoris: 7 reactions and 4 genes.

1. 2-Hydroxybutyrate:NAD+ oxidoreductase, EC 1.1.1.27
   nad+ + 2-hydroxybutyrate <-> h+ + nadh + 2-oxobutanoate  (cytosol)

2. Acetoacetyl-CoA:acetate CoA-transferase, EC 6.2.1.16
   atp + coa + acetoacetate <-> diphosphate + amp + acetoacetyl-coa  (mitochondria)

3. 2-methylisocitrate dehydratase, EC 4.2.1.99
   methylisocitrate <-> h2o + (z)-but-2-ene-1,2,3-tricarboxylate  (mitochondria)

4. methylisocitrate lyase, EC 4.1.3.30
   methylisocitrate -> pyruvate + succinate  (mitochondria)
   Genes: COBRAProtein225 [PAS_chr1-4_0338]

5. 2-methylcitrate synthase, EC 2.3.3.5
   h2o + oxaloacetate + propanoyl-coa -> h+ + coa + 2-methylcitrate  (mitochondria)
   Genes: COBRAProtein112 [PAS_chr1-1_0475]

6. 2-methylcitrate dehydratase, EC 4.2.1.79
   2-methylcitrate -> h2o + (z)-but-2-ene-1,2,3-tricarboxylate  (mitochondria)
   Genes: COBRAProtein684 [PAS_chr3_0510]

7. propan-2-ol:NAD+ oxidoreductase, EC 1.1.1.-
   nad+ + propan-2-ol -> h+ + nadh + acetone  (cytosol)
   Genes: COBRAProtein355 [PAS_chr2-1_0313]
   Rhea 41987; KEGG R10703
   Note: Included by getKEGGModelFromOrganism (without HMMs) Closed in the default model.

Genes: COBRAProtein684, COBRAProtein225, COBRAProtein112, COBRAProtein355

Subsystem: Propanoate metabolism